One subsystem of Sinorhizobium meliloti 1021 SEED model (ModelSEED/ProjectNotebooks), a genome-scale metabolic model of Sinorhizobium meliloti 1021: 32 reactions and 22 genes.

1. AMP phosphoribohydrolase, EC 3.2.2.4
   H2O + AMP ⇌ ribose-5-phosphate + Adenine  (cytosol)
   Genes: peg.2336

2. Adenosine ribohydrolase, EC 3.2.2.1
   H2O + Adenosine ⇌ D-Ribose + Adenine  (cytosol)
   Genes: (peg.1709) or (peg.4200) or (peg.5416)

3. Inosine ribohydrolase, EC 3.2.2.1
   H2O + Inosine ⇌ D-Ribose + HYXN  (cytosol)
   Genes: (peg.1709) or (peg.4200) or (peg.5416)

4. Guanosine ribohydrolase, EC 3.2.2.1
   H2O + Guanosine ⇌ D-Ribose + Guanine  (cytosol)
   Genes: (peg.1709) or (peg.4200) or (peg.5416)

5. Xanthosine ribohydrolase, EC 3.2.2.1
   H2O + Xanthosine ⇌ D-Ribose + XAN  (cytosol)
   Genes: (peg.1709) or (peg.4200) or (peg.5416)

6. Xanthosine:orthophosphate ribosyltransferase, EC 2.4.2.1
   Phosphate + H+ + Xanthosine ⇌ XAN + Ribose 1-phosphate  (cytosol)
   Genes: peg.1423

7. XMP:pyrophosphate phosphoribosyltransferase, EC 2.4.2.8
   PRPP + XAN → PPi + XMP  (cytosol)
   Genes: (peg.2931) or (peg.3947)

8. Xanthosine-5'-phosphate:L-glutamine amido-ligase (AMP-forming), EC 6.3.5.2
   H2O + ATP + L-Glutamine + XMP → PPi + AMP + L-Glutamate + H+ + GMP  (cytosol)
   Genes: peg.1608

9. Guanosine 5'-monophosphate phosphohydrolase, EC 3.1.3.5
   H2O + GMP → Phosphate + H+ + Guanosine  (cytosol)
   Genes: peg.4096

10. guanosine:orthophosphate ribosyltransferase, EC 2.4.2.1
   Phosphate + H+ + Guanosine ⇌ Guanine + Ribose 1-phosphate  (cytosol)
   Genes: peg.1423

11. GMP:pyrophosphate phosphoribosyltransferase, EC 2.4.2.7
   PRPP + Guanine → PPi + GMP  (cytosol)
   Genes: (peg.2931) or (peg.3947)

12. Guanine aminohydrolase, EC 3.5.4.3
   H2O + H+ + Guanine → NH3 + XAN  (cytosol)
   Genes: (peg.5432) or (peg.5777)

13. inosine:orthophosphate ribosyltransferase, EC 2.4.2.1
   Phosphate + H+ + Inosine ⇌ HYXN + Ribose 1-phosphate  (cytosol)
   Genes: peg.1423

14. Deoxyinosine:orthophosphate ribosyltransferase, EC 2.4.2.1
   Phosphate + H+ + Deoxyinosine ⇌ HYXN + deoxyribose-1-phosphate  (cytosol)
   Genes: peg.1423

15. IMP:pyrophosphate phosphoribosyltransferase, EC 2.4.2.8
   PRPP + HYXN → PPi + IMP  (cytosol)
   Genes: peg.3947

16. IMP:NAD+ oxidoreductase, EC 1.1.1.205
   H2O + NAD + IMP ⇌ NADH + H+ + XMP  (cytosol)
   Genes: (peg.2054) or (peg.2711) or (peg.827)

17. Xanthosine 5'-phosphate phosphohydrolase, EC 3.1.3.5
   H2O + XMP → Phosphate + H+ + Xanthosine  (cytosol)
   Genes: peg.4096

18. IMP:L-aspartate ligase (GDP-forming), EC 6.3.4.4
   GTP + L-Aspartate + IMP → Phosphate + GDP + 2 H+ + Adenylosuccinate  (cytosol)
   Genes: peg.4022

19. N6-(1,2-Dicarboxyethyl)AMP AMP-lyase, EC 4.3.2.2
   Adenylosuccinate ⇌ AMP + Fumarate  (cytosol)
   Genes: peg.3053

20. Inosine 5'-monophosphate phosphohydrolase, EC 3.1.3.5
   H2O + IMP → Phosphate + H+ + Inosine  (cytosol)
   Genes: peg.4096

21. Adenosine:orthophosphate ribosyltransferase, EC 2.4.2.1
   Phosphate + H+ + Adenosine ⇌ Adenine + Ribose 1-phosphate  (cytosol)
   Genes: peg.1423

22. Adenine aminohydrolase, EC 3.5.4.2
   H2O + H+ + Adenine → NH3 + HYXN  (cytosol)
   Genes: peg.5417

23. AMP:pyrophosphate phosphoribosyltransferase, EC 2.4.2.7
   PRPP + Adenine → PPi + AMP  (cytosol)
   Genes: peg.3654

24. ATP:AMP phosphotransferase, EC 2.7.4.3
   ATP + AMP ⇌ 2 ADP  (cytosol)
   Genes: peg.2671

25. 2'-Deoxyguanosine 5'-monophosphate phosphohydrolase, EC 3.1.3.5
   H2O + dGMP → Phosphate + H+ + Deoxyguanosine  (cytosol)
   Genes: peg.4096

26. dGTP triphosphohydrolase, EC 3.1.5.1
   H2O + dGTP ⇌ H+ + Deoxyguanosine + Triphosphate  (cytosol)
   Genes: peg.2816

27. ATP:AMP phosphotransferase, EC 2.7.4.3
   ATP + dAMP ⇌ ADP + dADP  (cytosol)
   Genes: peg.2671

28. 2'-Deoxyadenosine 5'-monophosphate phosphohydrolase, EC 3.1.3.5
   H2O + dAMP → Phosphate + H+ + Deoxyadenosine  (cytosol)
   Genes: peg.4096

29. Deoxyadenosine aminohydrolase, EC 3.5.4.4
   H2O + H+ + Deoxyadenosine → NH3 + Deoxyinosine  (cytosol)
   Genes: peg.1426

30. Adenosine 5'-monophosphate phosphohydrolase, EC 3.1.3.5
   H2O + AMP → Phosphate + H+ + Adenosine  (cytosol)
   Genes: peg.4096

31. Adenosine aminohydrolase, EC 3.5.4.4
   H2O + H+ + Adenosine → NH3 + Inosine  (cytosol)
   Genes: peg.1426

32. ATP:nucleoside-diphosphate phosphatransferase, EC 2.7.4.6
   ATP + GDP ⇌ ADP + GTP  (cytosol)
   Genes: peg.2458

Subsystem: Purine conversions